AGORA2 Staphylococcus aureus A6224: Drug metabolism
Organism: Staphylococcus aureus A6224
4 reactions and 3 genes.

- 5-Aminosalicylic Acid (Mesalamine) [extracellular space] + Acetyl-CoA [cytosol] -> N-Acetyl-5-Aminosalicylic Acid [extracellular space] + CoA [cytosol]. 5-aminosalicylic acid acetylation, encoded by 553568.3.1453_49.peg.
- O2 [extracellular space] + R788 (Fostamatinib) [extracellular space] -> CO2 [extracellular space] + H+ [cytosol] + phosphate [cytosol] + R406 [extracellular space]. Glycerone Phosphate Phosphohydrolase (Fostamatinib), encoded by 553568.3.1277.peg.
- Gemcitabine + H2O + H+ -> 2,2-Difluorodeoxyuridine + Ammonium in the cytosol. Cytidine Deaminase (Gemcitabine), encoded by 553568.3.1044.peg.
- Acetyl-CoA [cytosol] + Isoniazid [extracellular space] <-> N-Acetylisoniazid [extracellular space] + CoA [cytosol]. 5-aminosalicylic acid acetylation, encoded by 553568.3.1453_49.peg.

Genes: 553568.3.1453_49.peg, 553568.3.1277.peg, 553568.3.1044.peg